Pathway: Glutathione metabolism - Cryptococcus deneoformans B-3501A
KEGG pathway cnb00480
Organism: Cryptococcus deneoformans B-3501A (Eukaryotes > Fungi > Basidiomycetes > Tremellomycetes)
The steps and any description are KEGG's general ones. This genome's genes are matched to them by orthology.
Class: Metabolism > Metabolism of other amino acids

Glutathione biosynthesis, glutamate => glutathione (module M00118, partly present)
1) L-Glutamate => gamma-L-Glutamyl-L-cysteine. ATP + L-Glutamate + L-Cysteine <=> ADP + Orthophosphate + gamma-L-Glutamyl-L-cysteine (R00894, EC 6.3.2.2). Catalysed by glutamate---cysteine ligase catalytic subunit: CNBN0330.
2) gamma-L-Glutamyl-L-cysteine => Glutathione. ATP + gamma-L-Glutamyl-L-cysteine + Glycine <=> ADP + Orthophosphate + Glutathione (R00497, EC 6.3.2.3). Catalysed by glutathione synthase: CNBJ2660.

Further reactions
* 5-Oxoproline => L-Glutamate. ATP + 5-Oxoproline + 2 H2O <=> ADP + Orthophosphate + L-Glutamate (R00251, EC 3.5.2.9). Catalysed by 5-oxoprolinase (ATP-hydrolysing): CNBE0900, CNBC4570, CNBE5320.
* NADPH + Glutathione disulfide => NADP+ + Glutathione. 2 Glutathione + NADP+ <=> Glutathione disulfide + NADPH + H+ (R00115, EC 1.8.1.7). Catalysed by glutathione reductase (NADPH): CNBE1510.
* Glutathione => Cys-Gly + L-Glutamate. Glutathione + H2O <=> Cys-Gly + L-Glutamate (R00494, EC 3.4.19.13). Catalysed by gamma-glutamyltranspeptidase / glutathione hydrolase: CNBC2150, CNBG0340; gamma-glutamyltranspeptidase / glutathione hydrolase / leukotriene-C4 hydrolase: CNBD4760.
* Cys-Gly => Glycine + L-Cysteine. Cys-Gly + H2O <=> L-Cysteine + Glycine (R00899, EC 3.4.13.-). Catalysed by Cys-Gly metallodipeptidase DUG1: CNBA1580.
* Glutathione + L-Amino acid => (5-L-Glutamyl)-L-amino acid + Cys-Gly. Glutathione + L-Amino acid <=> Cys-Gly + (5-L-Glutamyl)-L-amino acid (R01262, EC 2.3.2.2). Catalysed by gamma-glutamyltranspeptidase / glutathione hydrolase: CNBC2150, CNBG0340; gamma-glutamyltranspeptidase / glutathione hydrolase / leukotriene-C4 hydrolase: CNBD4760.
* RX + Glutathione => R-S-Glutathione. RX + Glutathione <=> Halide + R-S-Glutathione (R03522, EC 2.5.1.18). Catalysed by glutathione S-transferase: CNBH4180, CNBK1400, CNBM2220, CNBD5650.
* R-S-Glutathione => R-S-Cysteinylglycine + L-Glutamate. R-S-Glutathione + H2O <=> R-S-Cysteinylglycine + L-Glutamate (R03916, EC 2.3.2.2). Catalysed by gamma-glutamyltranspeptidase / glutathione hydrolase: CNBC2150, CNBG0340; gamma-glutamyltranspeptidase / glutathione hydrolase / leukotriene-C4 hydrolase: CNBD4760.
* R-S-Cysteinylglycine => S-Substituted L-cysteine + Glycine. R-S-Cysteinylglycine + H2O <=> S-Substituted L-cysteine + Glycine (R04951, EC 3.4.13.-). Catalysed by Cys-Gly metallodipeptidase DUG1: CNBA1580.
* Glutathione <=> Cys-Gly + 5-Oxoproline (R11861, EC 4.3.2.7). Catalysed by glutathione-specific gamma-glutamylcyclotransferase: CNBC0400.
* Glutathione => Glutathione disulfide. 2 Glutathione + ROOH <=> Glutathione disulfide + H2O + ROH (R12578, EC 1.11.1.27). Catalysed by glutaredoxin/glutathione-dependent peroxiredoxin: CNBK3300.
* Tryparedoxin => Tryparedoxin disulfide. 2'-Deoxyribonucleoside diphosphate + Tryparedoxin disulfide + H2O <=> Ribonucleoside diphosphate + Tryparedoxin (R08363, EC 1.17.4.1). Catalysed by ribonucleoside-diphosphate reductase subunit M1: CNBE3330; ribonucleoside-diphosphate reductase subunit M2: CNBK0970, CNBK2010.
* Trypanothione => Trypanothione disulfide. 2'-Deoxyribonucleoside diphosphate + Trypanothione disulfide + H2O <=> Ribonucleoside diphosphate + Trypanothione (R08364, EC 1.17.4.1). Catalysed by ribonucleoside-diphosphate reductase subunit M1: CNBE3330; ribonucleoside-diphosphate reductase subunit M2: CNBK0970, CNBK2010.
* NADP+ => NADPH. Isocitrate + NADP+ <=> 2-Oxoglutarate + CO2 + NADPH + H+ (R00267, EC 1.1.1.42). Catalysed by isocitrate dehydrogenase: CNBB1650.
* NADP+ => NADPH. 6-Phospho-D-gluconate + NADP+ <=> D-Ribulose 5-phosphate + CO2 + NADPH + H+ (R01528, EC 1.1.1.44). Catalysed by 6-phosphogluconate dehydrogenase: CNBK2450.
* NADP+ => NADPH. beta-D-Glucose 6-phosphate + NADP+ <=> D-Glucono-1,5-lactone 6-phosphate + NADPH + H+ (R02736, EC 1.1.1.363, 1.1.1.49). Catalysed by glucose-6-phosphate 1-dehydrogenase: CNBG1480.
* L-Ornithine => Putrescine. L-Ornithine <=> Putrescine + CO2 (R00670, EC 4.1.1.17). Catalysed by ornithine decarboxylase: CNBC2270.
* Putrescine => Spermidine. S-Adenosylmethioninamine + Putrescine <=> 5'-Methylthioadenosine + Spermidine (R01920, EC 2.5.1.16). Catalysed by spermidine synthase / saccharopine dehydrogenase (NADP+, L-glutamate-forming): CNBG3640.
* Cadaverine => Aminopropylcadaverine. S-Adenosylmethioninamine + Cadaverine <=> 5'-Methylthioadenosine + Aminopropylcadaverine (R08359, EC 2.5.1.16). Catalysed by spermidine synthase / saccharopine dehydrogenase (NADP+, L-glutamate-forming): CNBG3640.
